AGORA2 Klebsiella sp MS 92 3: Cell wall biosynthesis
Organism: Klebsiella sp MS 92 3
37 reactions and 24 genes.
Reactions are grouped by the subsystem they have in other AGORA2 strains.

1. Ethanolamine ammonia-lyase, EC 4.3.1.7
   Ethanolamine → Acetaldehyde + Ammonium  (cytoplasm)
   Genes: HMPREF9538_RS03360 or HMPREF9538_RS12065 or HMPREF9538_RS03355 or HMPREF9538_RS12070

2. glucosamine-1-phosphate N-acetyltransferase, EC 2.3.1.157
   Acetyl-CoA + D-Glucosamine 1-phosphate → N-Acetyl-D-glucosamine 1-phosphate + CoA + H+  (cytoplasm)
   Genes: HMPREF9538_RS14480 and HMPREF9538_RS14480

3. glutamine synthetase (uaaAgld), EC 6.3.1.2
   ATP + Ammonium + Undecaprenyl-diphospho-N-acetylmuramoyl-(N-acetylglucosamine)-L-alanyl-D-glutamyl-L-lysyl-D-alanyl-D-alanine → ADP + H+ + phosphate + Undecaprenyl-diphospho-N-acetylmuramoyl-(N-acetylglucosamine)-L-alanyl-D-glutaminyl-L-lysyl-D-alanyl-D-alanine  (cytoplasm)
   Genes: HMPREF9538_RS15070

4. Hexadecanoyl(palmitoyl)-glycerol-3-phosphate O-acyltransferase
   Glycerol 3-phosphate + fa6coa,Iso-C16:0 CoA Isohexadecanoyl-CoA ⇌ 1-hexadecanoyl-sn-glycerol 3-phosphate + CoA  (cytoplasm)
   Genes: HMPREF9538_RS14895 or (HMPREF9538_RS16065 and HMPREF9538_RS21500)

5. phosphoglucosamine mutase, EC 5.4.2.10
   D-Glucosamine 1-phosphate ⇌ D-Glucosamine 6-phosphate  (cytoplasm)
   Genes: HMPREF9538_RS24315

6. Stearoyl-glycerol-3-phosphate O-acyltransferase
   Glycerol 3-phosphate + Stearoyl-CoA (n-C18:0CoA) → 1-octadecanoyl-sn-glycerol 3-phosphate + CoA  (cytoplasm)
   Genes: HMPREF9538_RS14895 or (HMPREF9538_RS16065 and HMPREF9538_RS21500)

7. Tetradecanoyl-CoA(myristoyl)-glycerol-3-phosphate O-acyltransferase
   Glycerol 3-phosphate + Tetradecanoyl-CoA (n-C14:0CoA) ⇌ 1-tetradecanoyl-sn-glycerol 3-phosphate + CoA  (cytoplasm)
   Genes: HMPREF9538_RS14895 or (HMPREF9538_RS21500 and HMPREF9538_RS16065)

8. dTDP-4-amino-4,6-dideoxy-D-glucose transaminase, EC 2.6.1.59
   dTDP-4-dehydro-6-deoxy-alpha-D-glucose(2-) + L-glutamate → 2-Oxoglutarate + dTDP-4-amino-4,6-dideoxy-D-galactose  (cytoplasm)
   Genes: HMPREF9538_RS05260

9. dTDP-4-amino-4,6-dideoxy-D-glucose acetyltransferase, EC 2.3.1.210
   Acetyl-CoA + dTDP-4-amino-4,6-dideoxy-D-galactose → CoA + dTDP-4-acetamido-4,6-dideoxy-D-galactose + H+  (cytoplasm)
   Genes: HMPREF9538_RS05255

10. DTDP-4-Dehydrorhamnose 3, 5-Epimerase, EC 5.1.3.13
   dTDP-4-dehydro-6-deoxy-alpha-D-glucose(2-) → dTDP-4-dehydro-6-deoxy-L-mannose(2-)  (cytoplasm)

11. myristoyl-lipoteichoic acid synthesis (n=24), linked, N-acetylglucosamine substituted, EC 2.7.8.-
   Myristoyllipoteichoic acid (n=24), linked, unsubstituted + 24 UDP-N-acetyl-alpha-D-glucosamine(2-) ⇌ 24 H+ + Myristoyllipoteichoic acid (n=24), linked, N-acetyl-D-glucosamine + 24 UDP  (cytoplasm)
   Genes: HMPREF9538_RS05215

12. palmitoyl-lipoteichoic acid synthesis (n=24), linked, N-acetylglucosamine substituted, EC 2.7.8.-
   Palmitoyllipoteichoic acid (n=24), linked, unsubstituted + 24 UDP-N-acetyl-alpha-D-glucosamine(2-) ⇌ 24 H+ + Palmitoyllipoteichoic acid (n=24), linked, N-acetyl-D-glucosamine + 24 UDP  (cytoplasm)
   Genes: HMPREF9538_RS05215

13. stearoyl-lipoteichoic acid synthesis (n=24), linked, N-acetylglucosamine substituted, EC 2.7.8.-
   Stearoyllipoteichoic acid (n=24), linked, unsubstituted + 24 UDP-N-acetyl-alpha-D-glucosamine(2-) ⇌ 24 H+ + Stearoyllipoteichoic acid (n=24), linked, N-acetyl-D-glucosamine + 24 UDP  (cytoplasm)
   Genes: HMPREF9538_RS05215

14. anteisopentadecanoyl-lipoteichoic acid synthesis (n=24), linked, N-acetylglucosamine substituted, EC 2.7.8.-
   Anteisopentadecanoyllipoteichoic acid (n=24), linked, unsubstituted + 24 UDP-N-acetyl-alpha-D-glucosamine(2-) ⇌ Anteisopentadecanoyllipoteichoic acid (n=24), linked, N-acetyl-D-glucosamine + 24 H+ + 24 UDP  (cytoplasm)
   Genes: HMPREF9538_RS05215

15. anteisoheptadecanoyl-lipoteichoic acid synthesis (n=24), linked, N-acetylglucosamine substituted, EC 2.7.8.-
   Anteisoheptadecanoyllipoteichoic acid (n=24), linked, unsubstituted + 24 UDP-N-acetyl-alpha-D-glucosamine(2-) ⇌ Anteisoheptadecanoyllipoteichoic acid (n=24), linked, N-acetyl-D-glucosamine + 24 H+ + 24 UDP  (cytoplasm)
   Genes: HMPREF9538_RS05215

16. isotetradecanoyl-lipoteichoic acid synthesis (n=24), linked, N-acetylglucosamine substituted, EC 2.7.8.-
   Isotetradecanoyllipoteichoic acid (n=24), linked, unsubstituted + 24 UDP-N-acetyl-alpha-D-glucosamine(2-) ⇌ 24 H+ + Isotetradecanoyllipoteichoic acid (n=24), linked, N-acetyl-D-glucosamine + 24 UDP  (cytoplasm)
   Genes: HMPREF9538_RS05215

17. isopentadecanoyl-lipoteichoic acid synthesis (n=24), linked, N-acetylglucosamine substituted, EC 2.7.8.-
   Isopentadecanoyllipoteichoic acid (n=24), linked, unsubstituted + 24 UDP-N-acetyl-alpha-D-glucosamine(2-) ⇌ 24 H+ + Isopentadecanoyllipoteichoic acid (n=24), linked, N-acetyl-D-glucosamine + 24 UDP  (cytoplasm)
   Genes: HMPREF9538_RS05215

18. isohexadecanoyl-lipoteichoic acid synthesis (n=24), linked, N-acetylglucosamine substituted, EC 2.7.8.-
   Isohexadecanoyllipoteichoic acid (n=24), linked, unsubstituted + 24 UDP-N-acetyl-alpha-D-glucosamine(2-) ⇌ 24 H+ + Isohexadecanoyllipoteichoic acid (n=24), linked, N-acetyl-D-glucosamine + 24 UDP  (cytoplasm)
   Genes: HMPREF9538_RS05215

19. isoheptadecanoyl-lipoteichoic acid synthesis (n=24), linked, N-acetylglucosamine substituted, EC 2.7.8.-
   Isoheptadecanoyllipoteichoic acid (n=24), linked, unsubstituted + 24 UDP-N-acetyl-alpha-D-glucosamine(2-) ⇌ 24 H+ + Isoheptadecanoyllipoteichoic acid (n=24), linked, N-acetyl-D-glucosamine + 24 UDP  (cytoplasm)
   Genes: HMPREF9538_RS05215

20. Teichoic acid D-alanine substituted export
   Peptidoglycan polymer (n-1 subunits) + Prenol-45n teichoic acid-alanine substituted ⇌ glycerol teichoic acid (n=45), linked, D-ala substituted + Undecaprenyl phosphate  (cytoplasm)
   Genes: HMPREF9538_RS18510 and unknown gene

21. UDP-N-acetylglucosamine:undecaprenylphosphate N-acetylglucosamine -1-phosphate transferase, EC 2.7.8.33
   UDP-N-acetyl-alpha-D-glucosamine(2-) + Undecaprenyl phosphate → UMP + Undecaprenyl diphospho N-acetyl-glucosamine  (cytoplasm)
   Genes: HMPREF9538_RS05215

22. phospho-N-acetylmuramoyl-pentapeptide-transferase (gamma-glutamate), EC 2.7.8.13
   UDP-N-acetylmuramoyl-L-alanyl-gamma-D-glutamyl-L-lysyl-D-alanyl-D-alanine + Undecaprenyl phosphate → Undecaprenyl-diphospho-N-acetylmuramoyl-L-alanyl-gamma-D-glutamyl-L-lysyl-D-alanyl-D-alanine + UMP  (cytoplasm)
   Genes: HMPREF9538_RS05465

23. UDP-N-acetylglucosamine-N-acetylmuramyl-(pentapeptide)pyrophosphoryl-undecaprenol N-acetylglucosamine transferase, EC 2.4.1.227
   Undecaprenyl-diphospho-N-acetylmuramoyl-L-alanyl-gamma-D-glutamyl-L-lysyl-D-alanyl-D-alanine + UDP-N-acetyl-alpha-D-glucosamine(2-) → H+ + Undecaprenyl-diphospho-N-acetylmuramoyl-(N-acetylglucosamine)-L-alanyl-gamma-D-glutamyl-L-lysyl-D-alanyl-D-alanine + UDP  (cytoplasm)
   Genes: HMPREF9538_RS05480

24. glutamine synthetase (uaaGgla), EC 6.3.1.2
   ATP + Ammonium + Undecaprenyl-diphospho-N-acetylmuramoyl-(N-acetylglucosamine)-L-alanyl-gamma-D-glutamyl-L-lysyl-D-alanyl-D-alanine → ADP + H+ + phosphate + Undecaprenyl-diphospho-N-acetylmuramoyl-(N-acetylglucosamine)-L-alanyl-D-isoglutaminyl-L-lysyl-D-alanyl-D-alanine  (cytoplasm)
   Genes: HMPREF9538_RS15070

25. phospho-N-acetylmuramoyl-pentapeptide-transferase (meso-2,6-diaminopimelate), EC 2.7.8.13
   Undecaprenyl phosphate + UDP-N-acetylmuramoyl-L-alanyl-D-glutamyl-meso-2,6-diaminopimeloyl-D-alanyl-D-alanine → Undecaprenyl-diphospho-N-acetylmuramoyl-L-alanyl-D-glutamyl-meso-2,6-diaminopimeloyl-D-alanyl-D-alanine + UMP  (cytoplasm)
   Genes: HMPREF9538_RS05465

26. UDP-N-acetylglucosamine-N-acetylmuramyl-(pentapeptide)pyrophosphoryl-undecaprenol N-acetylglucosamine transferase, EC 2.4.1.227
   UDP-N-acetyl-alpha-D-glucosamine(2-) + Undecaprenyl-diphospho-N-acetylmuramoyl-L-alanyl-D-glutamyl-meso-2,6-diaminopimeloyl-D-alanyl-D-alanine → H+ + Undecaprenyl-diphospho-N-acetylmuramoyl-(N-acetylglucosamine)-L-ala-D-glu-meso-2,6-diaminopimeloyl-D-ala-D-ala + UDP  (cytoplasm)
   Genes: HMPREF9538_RS05480

27. glutamine synthetase (uaagmda), EC 6.3.1.2
   ATP + Ammonium + Undecaprenyl-diphospho-N-acetylmuramoyl-(N-acetylglucosamine)-L-ala-D-glu-meso-2,6-diaminopimeloyl-D-ala-D-ala → ADP + H+ + phosphate + Undecaprenyl-diphospho-N-acetylmuramoyl-(N-acetylglucosamine)-L-alanyl-D-glutaminyl-meso-2,6-diaminopimeloyl-D-alanyl-D-alanine  (cytoplasm)
   Genes: HMPREF9538_RS15070

28. Peptidoglycan subunit synthesis
   Peptidoglycan polymer (n-1 subunits) + H+ + Undecaprenyl-diphospho-N-acetylmuramoyl-(N-acetylglucosamine)-L-ala-D-glu-meso-2,6-diaminopimeloyl-D-ala-D-ala → Peptidoglycan polymer (n subunits) + CO2 + Undecaprenyl diphosphate  (cytoplasm)
   Genes: HMPREF9538_RS04825 or HMPREF9538_RS19195

29. undecaprenyl-diphosphatase, EC 3.6.1.27
   H2O + Undecaprenyl diphosphate → H+ + phosphate + Undecaprenyl phosphate  (cytoplasm)
   Genes: HMPREF9538_RS16055

30. Teichoic acid glucose substituted export
   Peptidoglycan polymer (n-1 subunits) + Prenol-45n teichoic acid-glucose substituted ⇌ glycerol teichoic acid (n=45), linked, glucose substituted + Undecaprenyl phosphate  (cytoplasm)
   Genes: unknown gene and HMPREF9538_RS18510

31. Teichoic acid unsubstituted export
   Peptidoglycan polymer (n-1 subunits) + Prenol-45n teichoic acid ⇌ glycerol teichoic acid (n=45), linked, unsubstituted + Undecaprenyl phosphate  (cytoplasm)
   Genes: unknown gene and HMPREF9538_RS18510

32. UDP-N-acetylenolpyruvoylglucosamine reductase, EC 1.1.1.158
   H+ + NADPH + UDP-N-acetyl-3-O-(1-carboxyvinyl)-D-glucosamine → NADP+ + UDP-N-acetylmuramate  (cytoplasm)
   Genes: HMPREF9538_RS23790

33. UDP-N-acetylmuramoyl-L-alanine synthetase, EC 6.3.2.8
   L-alanine + ATP + UDP-N-acetylmuramate → ADP + H+ + phosphate + UDP-N-acetylmuramoyl-L-alanine  (cytoplasm)
   Genes: HMPREF9538_RS05485

34. UDP-N-acetylmuramoyl-L-alanyl-D-glutamate synthetase, EC 6.3.2.9
   ATP + D-Glutamate + UDP-N-acetylmuramoyl-L-alanine → ADP + H+ + phosphate + UDP-N-acetylmuramoyl-L-alanyl-D-glutamate  (cytoplasm)
   Genes: HMPREF9538_RS05470

35. UDP-N-acetylmuramoyl-L-alanyl-D-glutamyl-meso-2,6-diaminopimelate synthetase, EC 6.3.2.13
   meso-2,6-Diaminoheptanedioate + ATP + UDP-N-acetylmuramoyl-L-alanyl-D-glutamate → ADP + H+ + phosphate + UDP-N-acetylmuramoyl-L-alanyl-D-gamma-glutamyl-meso-2,6-diaminopimelate  (cytoplasm)
   Genes: HMPREF9538_RS05455

36. UDP-N-acetylmuramoyl-L-alanyl-D-glutamyl-meso-2,6-diaminopimeloyl-D-alanyl-D-alanine synthetase, EC 6.3.2.15
   D-Alanyl-D-alanine + ATP + UDP-N-acetylmuramoyl-L-alanyl-D-gamma-glutamyl-meso-2,6-diaminopimelate → ADP + H+ + phosphate + UDP-N-acetylmuramoyl-L-alanyl-D-glutamyl-meso-2,6-diaminopimeloyl-D-alanyl-D-alanine  (cytoplasm)

37. Undecaprenyl diphosphate synthase, EC 2.5.1.31
   Farnesyl diphosphate + 8 Isopentenyl diphosphate → 8 Diphosphate + Undecaprenyl diphosphate  (cytoplasm)
   Genes: HMPREF9538_RS19075